One subsystem of blankName (saracardoso/Metabolic_Models), a genome-scale metabolic model of Homo sapiens: 40 reactions and 81 genes.

1. MAR03905, EC 1.1.1.1, 1.1.1.71
   ethanol + NAD+ => acetaldehyde + H+ + NADH  (cytosol)
   Genes: ADHFE1 or ADH6 or PTGR3 or ADH1A or ADH7 or ADH1B or ADH5 or ADH4 or ADH1C
   Evidence: PMID 10868354, 12491384, 12818203, 14674758, 15289102, 15299346, 15327949, 15682493, 15713978 Closed in the default model.

2. MAR04283, EC 1.2.1.5
   acetaldehyde + H2O + NADP+ => acetate + 2 H+ + NADPH  (cytosol)
   Genes: ALDH3B1 or ALDH3A1 or ALDH3B2 or ALDH1A3
   Evidence: PMID 16411662, 2060039, 7779080, 8155713, 8605195, 9228057 Closed in the default model.

3. MAR04097, EC 6.2.1.1
   acetate + ATP + CoA => acetyl-CoA + AMP + PPi  (cytosol)
   Genes: ACSS2
   Evidence: PMID 10843999, 11150295, 2884217, 4737256, 5995 Closed in the default model.

4. MAR04133, EC 6.2.1.1
   acetate + ATP + H+ => acetyl adenylate + PPi  (cytosol)
   Genes: ACSS2
   Evidence: PMID 10843999, 14086739, 238571, 2901103 Closed in the default model.

5. MAR04108, EC 6.2.1.1
   acetyl adenylate + CoA => acetyl-CoA + AMP + H+  (cytosol)
   Genes: ACSS2
   Evidence: PMID 10843999, 14086739, 238571, 2901103 Closed in the default model.

6. MAR03907, EC 1.1.1.2
   ethanol + NADP+ => acetaldehyde + H+ + NADPH  (cytosol)
   Genes: AKR1A1

7. MAR04137, EC 1.2.4.1, 2.3.1.12, 1.8.1.4, 1.2.1.51
   CoA + NAD+ + pyruvate => acetyl-CoA + CO2 + NADH  (mitochondria)
   Genes: DLD and PDHX and (PDHA1 or PDHA2) and DLAT and PDHB
   Evidence: PMID 11079566, 2643922, 8548923, 2249846

8. MAR04281, EC 1.1.1.27
   H+ + NADH + pyruvate <=> L-lactate + NAD+  (peroxisome)
   Genes: LDHB or LDHA or UEVLD or LDHC or LDHAL6A or LDHAL6B
   Evidence: PMID 12042361, 17045662, 7449128, 9927705

9. MAR08357, EC 1.2.1.3
   acetaldehyde + H2O + NAD+ => acetate + 2 H+ + NADH  (mitochondria)
   Genes: ALDH3A2 or ALDH2 or ALDH1B1 or ALDH9A1 or ALDH7A1 Closed in the default model.

10. MAR04099, EC 6.2.1.1
   acetate + ATP + CoA => acetyl-CoA + AMP + PPi  (mitochondria)
   Genes: ACSS3 or ACSS1
   Evidence: PMID 10843999, 11150295, 2884217, 4737256, 5995 Closed in the default model.

11. MAR04360, EC 1.2.1.49
   H2O + methylglyoxal + NADP+ => 2 H+ + NADPH + pyruvate  (cytosol)
   Genes: PTGR3
   Evidence: PMID 20958, 4383524, 4391087, 6014, 7107625, 7107626, 7144586, 7763257, 7993370 Closed in the default model.

12. MAR04388, EC 1.1.1.27
   H+ + NADH + pyruvate <=> L-lactate + NAD+  (cytosol)
   Genes: LDHB or LDHA or UEVLD or LDHC or LDHAL6A or LDHAL6B
   Evidence: PMID 12042361, 17045662, 7449128, 9927705

13. MAR04363, EC 4.2.1.11
   2-phospho-D-glycerate <=> H2O + PEP  (cytosol)
   Genes: ENO1 or ENO3 or ENO2
   Evidence: PMID 3536714, 7357031

14. MAR04358, EC 2.7.1.40
   ADP + H+ + PEP => ATP + pyruvate  (cytosol)
   Genes: PKM or TMEM54 or PKLR or HCN3
   Evidence: PMID 1009117, 7154942 Closed in the default model.

15. MAR04365, EC 5.4.2.11
   2-phospho-D-glycerate <=> 3-phospho-D-glycerate  (cytosol)
   Genes: PGAM2 or PGAM1 or BPGM or PGAM4
   Evidence: PMID 2840859, 6322090, 9688259

16. MAR04368, EC 2.7.2.3
   1,3-bisphospho-D-glycerate + ADP <=> 3-phospho-D-glycerate + ATP  (cytosol)
   Genes: CRISP3 or PGK1 or MIA3 or PGK2
   Evidence: PMID 367367, 4203909

17. MAR04370, EC 3.6.1.7
   1,3-bisphospho-D-glycerate + H2O => 3-phospho-D-glycerate + H+ + Pi  (cytosol)
   Genes: ACYP1 or ACYP2

18. MAR04371, EC 5.4.2.1, 5.4.2.4
   1,3-bisphospho-D-glycerate => 2,3-bisphospho-D-glycerate + H+  (cytosol)
   Genes: PGAM2 or PGAM1 or BPGM or PGAM4

19. MAR04372, EC 3.1.3.13
   2,3-bisphospho-D-glycerate + H2O => 3-phospho-D-glycerate + Pi  (cytosol)
   Genes: BPGM

20. MAR04373, EC 1.2.1.12
   1,3-bisphospho-D-glycerate + H+ + NADH <=> GAP + NAD+ + Pi  (cytosol)
   Genes: GAPDHS or GAPDH
   Evidence: PMID 12027953, 14993695, 3370218, 7144574

21. MAR04375, EC 4.1.2.13
   DHAP + GAP => fructose-1,6-bisphosphate  (cytosol)
   Genes: ALDOC or ALDOB or ALDOA or LOC112694756
   Evidence: PMID 10641038, 10797566, 12417303, 12676688, 1392515, 2752067 Closed in the default model.

22. MAR04377, EC 3.1.3.11
   fructose-1,6-bisphosphate + H2O => fructose-6-phosphate + Pi  (cytosol)
   Genes: FBP2 or FBP1
   Evidence: PMID 15295071, 214743, 3032541 Closed in the default model.

23. MAR04379, EC 2.7.1.11
   ATP + fructose-6-phosphate => ADP + fructose-1,6-bisphosphate + H+  (cytosol)
   Genes: PFKP or PFKL or PFKM
   Evidence: PMID 12049998, 5667967 Closed in the default model.

24. MAR04301, EC 2.7.1.11
   fructose-6-phosphate + UTP => fructose-1,6-bisphosphate + H+ + UDP  (cytosol)
   Genes: PFKP or PFKL or PFKM or CFAP410
   Evidence: PMID 11945275, 4276999 Closed in the default model.

25. MAR04381, EC 5.3.1.9
   fructose-6-phosphate <=> glucose-6-phosphate  (cytosol)
   Genes: GPI
   Evidence: PMID 2272676, 2843500

26. MAR07748, EC 5.3.1.9
   beta-D-glucose-6-phosphate <=> glucose-6-phosphate  (cytosol)
   Genes: GPI

27. MAR07749, EC 5.3.1.9
   beta-D-glucose-6-phosphate <=> fructose-6-phosphate  (cytosol)
   Genes: GPI

28. MAR04391, EC 5.3.1.1
   DHAP <=> GAP  (cytosol)
   Genes: TPI1
   Evidence: PMID 1168838, 15262334, 15522269, 1959537, 2339591

29. MAR04396, EC 5.4.2.2, 5.4.2.5, 5.4.2.6, 5.2.2.2
   glucose-1-phosphate => glucose-6-phosphate  (cytosol)
   Genes: PGM1 or PGM5 or PGM2
   Evidence: PMID 600270 Closed in the default model.

30. MAR04521, EC 3.1.3.9
   glucose-6-phosphate + H2O => glucose + Pi  (endoplasmic reticulum)
   Genes: G6PC1 or G6PC3 or G6PC2
   Evidence: PMID 12101013, 12485600, 1662952, 6291517, 6321405, 6935637 Closed in the default model.

31. MAR06410, EC 1.2.4.1
   H+ + lipoamide + pyruvate => CO2 + S-acetyldihydrolipoamide  (mitochondria)
   Genes: (PDHA1 and PDHB) or (PDHA2 and PDHB)
   Evidence: PMID 18032470, 2323578, 2748588

32. MAR06412, EC 2.3.1.12
   CoA + S-acetyldihydrolipoamide => acetyl-CoA + dihydrolipoamide  (mitochondria)
   Genes: (DLD and PDHA1 and DLAT and PDHB) or (DLD and DLAT and PDHA2 and PDHB)
   Evidence: PMID 12108679, 14741190

33. MAR07745, EC 5.1.3.3
   beta-D-glucose <=> glucose  (cytosol)
   Genes: GALM

34. MAR04394, EC 2.7.1.1, 2.7.1.2, 2.7.1.147
   ATP + glucose => ADP + glucose-6-phosphate + H+  (cytosol)
   Genes: GCK or HKDC1 or HK1 or ADPGK or HK2 or HK3
   Evidence: PMID 16906315, 7061426, 7150652, 8717435 Closed in the default model.

35. MAR07746, EC 2.7.1.1, 2.7.1.2
   ATP + beta-D-glucose => ADP + beta-D-glucose-6-phosphate + H+  (cytosol)
   Genes: GCK or HKDC1 or HK1 or HK2 or HK3 Closed in the default model.

36. MAR07747, EC 2.7.1.147
   ADP + beta-D-glucose => AMP + beta-D-glucose-6-phosphate + H+  (cytosol)
   Genes: ADPGK

37. MAR08360, EC 1.11.1.6
   ethanol + H2O2 => acetaldehyde + 2 H2O  (peroxisome)
   Genes: CAT

38. MAR08757
   ethanol + H+ + NADPH + O2 => acetaldehyde + 2 H2O + NADP+  (cytosol)
   Genes: CYP2E1 Closed in the default model.

39. Glycerol-3-Phosphate Dehydrogenase (FAD), Mitochondrial, EC 1.1.99.5
   FAD [mitochondria] + sn-glycerol-3-phosphate [cytosol] => DHAP [cytosol] + FADH2 [mitochondria]
   Genes: GPD2
   Evidence: PMID 11385633, 8549872 Closed in the default model.

40. MAR04355, EC 4.1.2.13
   DHAP + erythrose-4-phosphate => sedoheptulose-1,7-bisphosphate  (cytosol)
   Genes: ALDOC or ALDOB or ALDOA or LOC112694756
   Evidence: PMID 10214945, 2198022, 4052378, 4084320, 6952783

Genes: ADHFE1, ADH6, PTGR3, ADH1A, ADH7, ADH1B, ADH5, ADH4, ADH1C, AKR1A1, ACSS2, ACSS3, ACSS1, DLD, PDHX, PDHA1, PDHA2, DLAT, PDHB, LDHB, LDHA, UEVLD, LDHC, LDHAL6A, LDHAL6B, ALDH3B1, ALDH3A1, ALDH3B2, ALDH1A3, ALDH3A2, ALDH2, ALDH1B1, ALDH9A1, ALDH7A1, PFKP, PFKL, PFKM, CFAP410, ALDOC, ALDOB, ALDOA, LOC112694756, PKM, TMEM54, PKLR, HCN3, ENO1, ENO3, ENO2, PGAM2, PGAM1, BPGM, PGAM4, CRISP3, PGK1, MIA3, PGK2, ACYP1, ACYP2, GAPDHS, GAPDH, FBP2, FBP1, GPI, TPI1, GCK, HKDC1, HK1, ADPGK, HK2, HK3, PGM1, PGM5, PGM2, G6PC1, G6PC3, G6PC2, GALM, CAT, CYP2E1, GPD2

Subsystem: Glycolysis / Gluconeogenesis